Reactions with no subsystem in Bacillus thuringiensis HD 771
Subsystem of AGORA2 Bacillus thuringiensis HD 771, a genome-scale metabolic model of Bacillus thuringiensis HD 771, version 2.01. It holds 26 reactions and 58 genes.

reaction | equation | compartment | EC | gene rule | PMID
ATP synthase (four protons for one ATP) | ADP [cytosol] + 4 proton [extracellular space] + hydrogenphosphate [cytosol] => ATP [cytosol] + Water [cytosol] + 3 proton [cytosol] | several | 3.6.3.14 | unknown gene and BTG_RS21545 and (BTG_RS24750 or BTG_RS02575 or BTG_RS15580 or BTG_RS21525) and BTG_RS21565 and BTG_RS21560 and BTG_RS21550 and unknown genes and BTG_RS21555 | -
cytochrome oxidase bd (ubiquinol-8: 2 protons) | 2 proton [cytosol] + 0.5 O2 [cytosol] + Ubiquinol-8 [cytosol] => Water [cytosol] + 2 proton [extracellular space] + Ubiquinone-8 [cytosol] | several | 1.10.3.14 | 1218175.3.2042_19.peg or 1218175.3.2043_17.peg or 1218175.3.4475_19.peg or 1218175.3.4476_17.peg or 1218175.3.4990.peg or 1218175.3.4991_17.peg | -
menaquinol oxidase (7:2 protons) | 4 proton [cytosol] + Menaquinol 7 [cytosol] + 0.5 O2 [cytosol] => Water [cytosol] + 4 proton [extracellular space] + Menaquinone 7 [cytosol] | several | 1.10.3.12 | BTG_RS17110 and BTG_RS17115 and BTG_RS17100 and BTG_RS17105 | -
Cytochrome-c reductase (menaquinol 7: 3 protons) | 2 Ferricytochrome c [cytosol] + proton [cytosol] + Menaquinol 7 [cytosol] <=> 2 Ferrocytochrome C [cytosol] + 3 proton [extracellular space] + Menaquinone 7 [cytosol] | several | 1.10.2.2 | BTG_RS12680 and BTG_RS12690 and BTG_RS12685 | -
cytochrome-c oxidase (2 protons) | 2 Ferrocytochrome C + 2 proton + 0.5 O2 => 2 Ferricytochrome c + Water | cytosol | 1.9.3.1 | BTG_RS29320 or BTG_RS29335 or BTG_RS29325 or BTG_RS29330 | -
cytochrome-c oxidase (H+/e- = 2) | 2 Ferrocytochrome C [cytosol] + 6 proton [cytosol] + 0.5 O2 [cytosol] => 2 Ferricytochrome c [cytosol] + Water [cytosol] + 4 proton [extracellular space] | several | 1.9.3.1 | BTG_RS29320 and BTG_RS29325 and BTG_RS29330 and BTG_RS29335 | -
FMNH2-dependent monooxygenase | Reduced FMN + Isethionic acid + O2 => FMN + glycolaldehyde + Water + proton + Sulfite | cytosol | 1.14.14.5 | BTG_RS04610 | -
FMNH2-dependent monooxygenase (methanesulfonate) | Reduced FMN + methanesulfonate + O2 => formaldehyde + FMN + Water + proton + Sulfite | cytosol | 1.14.14.34, 1.14.14.5, 1.14.14. | BTG_RS04610 | -
FMNH2-dependent monooxygenase (ethanesulfonate) | ethanesulfonate + Reduced FMN + O2 => Acetaldehyde + FMN + Water + proton + Sulfite | cytosol | - | BTG_RS04610 | -
FMNH2-dependent monooxygenase (butanesulfonate) | butanesulfonate + Reduced FMN + O2 => Butanal + FMN + Water + proton + Sulfite | cytosol | 1.14.14.5 | BTG_RS04610 | -
FMN-dependent monooxygenase (hexanesulfonate) | Reduced FMN + hexanesulfonate + O2 => FMN + Water + proton + hexanal + Sulfite | cytosol | - | BTG_RS04610 | -
FMNH2-dependent monooxygenase (sulfoacetate) | Reduced FMN + O2 + sulfoacetate => FMN + glyoxylate + Water + proton + Sulfite | cytosol | - | BTG_RS04610 | -
hydrogenase (ubiquinone-8: 2 protons) | Hydrogen [cytosol] + 2 proton [cytosol] + Ubiquinone-8 [cytosol] => 2 proton [extracellular space] + Ubiquinol-8 [cytosol] | several | 1.12.99.6 | (BTG_RS21955 or BTG_RS24555 or BTG_RS09885) and unknown genes | -
NADH dehydrogenase (ubiquinone-8 ) | proton + Nicotinamide adenine dinucleotide - reduced + Ubiquinone-8 => Nicotinamide adenine dinucleotide + Ubiquinol-8 | cytosol | 1.6.5.3 | (BTG_RS23880 or BTG_RS22915 or BTG_RS23815 or BTG_RS14050 or BTG_RS34010) or BTG_RS03405 | -
NADH dehydrogenase (ubiquinone-8 & 3.5 protons) | 4.5 proton [cytosol] + Nicotinamide adenine dinucleotide - reduced [cytosol] + Ubiquinone-8 [cytosol] => 3.5 proton [extracellular space] + Nicotinamide adenine dinucleotide [cytosol] + Ubiquinol-8 [cytosol] | several | 1.6.5.3 | BTG_RS09465 or (BTG_RS21625 and BTG_RS21630 and BTG_RS21605 and BTG_RS21600 and BTG_RS21590 and BTG_RS21620 and unknown genes and BTG_RS21610 and unknown gene and BTG_RS21635 and BTG_RS21585 and BTG_RS21595 and BTG_RS21615) | -
NADH dehydrogenase (demethylmenaquinone-8 & 2.8 protons) | 2-Demethylmenaquinone 8 [cytosol] + 3.8 proton [cytosol] + Nicotinamide adenine dinucleotide - reduced [cytosol] => 2-Demethylmenaquinol 8 [cytosol] + 2.8 proton [extracellular space] + Nicotinamide adenine dinucleotide [cytosol] | several | 1.6.5.3 | BTG_RS09465 | -
NADH dehydrogenase (demethylmenaquinone-8 & 0 protons) | 2-Demethylmenaquinone 8 + proton + Nicotinamide adenine dinucleotide - reduced => 2-Demethylmenaquinol 8 + Nicotinamide adenine dinucleotide | cytosol | 1.6.5.3 | (BTG_RS23880 or BTG_RS14050 or BTG_RS22915 or BTG_RS23815 or BTG_RS34010) or BTG_RS03405 | -
Nitrate reductase (Ubiquinol-8) | 2 proton [cytosol] + Nitrate [cytosol] + Ubiquinol-8 [cytosol] => Water [cytosol] + 2 proton [extracellular space] + Nitrite [cytosol] + Ubiquinone-8 [cytosol] | several | 1.7.99.4 | 1218175.3.1850_3.peg or 1218175.3.1851_4.peg or 1218175.3.1852_2.peg or 1218175.3.1853_1.peg | -
nitrite Reductase (NADH) | 5 proton + 3 Nicotinamide adenine dinucleotide - reduced + Nitrite => 2 Water + 3 Nicotinamide adenine dinucleotide + Ammonium | cytosol | 1.7.1.15 | 1218175.3.1835_49.peg or 1218175.3.1836_52.peg | -
Nitrite reductase (NADP) | 5 proton + 3 Nicotinamide adenine dinucleotide phosphate - reduced + Nitrite => 2 Water + 3 Nicotinamide adenine dinucleotide phosphate + Ammonium | cytosol | 1.7.1.4 | 1218175.3.1835_49.peg or 1218175.3.1836_52.peg | -
Cytochrome oxidase, proton pump (Menaquinol) | 4 proton [cytosol] + Menaquinol 8 [cytosol] + 0.5 O2 [cytosol] => Water [cytosol] + 4 proton [extracellular space] + Menaquinone 8 [cytosol] | several | 1.10.3.12 | 1218175.3.5975_5.peg or 1218175.3.5976_6.peg or 1218175.3.5977_7.peg or 1218175.3.5978_8.peg | -
NADH dehydrogenase (menaquinone-8 & 0 protons) | proton + Menaquinone 8 + Nicotinamide adenine dinucleotide - reduced => Menaquinol 8 + Nicotinamide adenine dinucleotide | cytosol | 1.6.5.3 | (BTG_RS34010 or BTG_RS23880 or BTG_RS14050 or BTG_RS22915 or BTG_RS23815) or BTG_RS03405 | -
cytochrome oxidase bd (menaquinol-8: 2 protons) | 2 proton [cytosol] + Menaquinol 8 [cytosol] + 0.5 O2 [cytosol] => Water [cytosol] + 2 proton [extracellular space] + Menaquinone 8 [cytosol] | several | 1.10.3.12 | 1218175.3.2042_19.peg or 1218175.3.2043_17.peg or 1218175.3.4475_19.peg or 1218175.3.4476_17.peg or 1218175.3.4990.peg or 1218175.3.4991_17.peg | -
NADH dehydrogenase (menaquinone-8 & 2 protons) | 3 proton [cytosol] + Menaquinone 8 [cytosol] + Nicotinamide adenine dinucleotide - reduced [cytosol] => 2 proton [extracellular space] + Menaquinol 8 [cytosol] + Nicotinamide adenine dinucleotide [cytosol] | several | 1.6.5.3 | BTG_RS09465 | -
Nitrate reductase (Menaquinol-8) | 2 proton [cytosol] + Menaquinol 8 [cytosol] + Nitrate [cytosol] => Water [cytosol] + 2 proton [extracellular space] + Menaquinone 8 [cytosol] + Nitrite [cytosol] | several | 1.7.99.4 | 1218175.3.1850_3.peg or 1218175.3.1851_4.peg or 1218175.3.1852_2.peg or 1218175.3.1853_1.peg | -
bio1 | 0.0079397 10-Formyltetrahydrofolate + 0.0079397 2-Demethylmenaquinone 8 + 0.0079397 5-Methyltetrahydrofolate + 0.0079397 acyl carrier protein + 0.0018061 Peptidoglycan polymer (n subunits) + 0.0079397 Adenosylcobalamin + 0.0018061 Anteisoheptadecanoyllipoteichoic acid (n=24), linked, unsubstituted + 0.0018061 Anteisoheptadecanoyllipoteichoic acid (n=24), linked, N-acetyl-D-glucosamine + 0.0018061 Anteisoheptadecanoyllipoteichoic acid (n=24), linked, D-alanine substituted + 0.0018061 Anteisoheptadecanoyllipoteichoic acid (n=24), linked, glucose substituted + 0.26756 L-alanine + 0.0079397 S-Adenosyl-L-methionine + 0.1934 L-arginine + 0.14833 L-asparagine + 0.14833 L-aspartate + 41.2914 ATP + 0.0079397 calcium(2+) + 0.0079397 Chloride + 0.0085871 cardiolipin (tetraoctadecanoyl, n-C18:0) + 0.0085871 cardiolipin (14-methyl-hexadecanoyl, anteiso-C17) + 0.0085871 cardiolipin (15-methyl-hexadecanoyl, iso-C17) + 0.0079397 Coenzyme A + 0.0079397 Co2+ + 0.026124 CTP + 0.0079397 Cu2+ + 0.056954 L-cysteine + 0.01747 dATP + 0.0094071 dCTP + 0.0094071 dGTP + DNA replication + 0.01747 dTTP + 0.0079397 Flavin adenine dinucleotide oxidized + 0.0079397 Fe2+ + 0.0079397 Fe3+ + 0.261 L-glutamine + 0.261 L-glutamate + 0.40933 Glycine + 0.0018061 glycerol teichoic acid (n=45), linked, unsubstituted + 0.0018061 glycerol teichoic acid (n=45), linked, D-ala substituted + 0.0018061 glycerol teichoic acid (n=45), linked, glucose substituted + 0.0079397 Reduced glutathione + 0.042403 GTP + 41.257 proton + 0.081948 L-histidine + 0.0018061 Isoheptadecanoyllipoteichoic acid (n=24), linked, unsubstituted + 0.0018061 Isoheptadecanoyllipoteichoic acid (n=24), linked, N-acetyl-D-glucosamine + 0.0018061 Isoheptadecanoyllipoteichoic acid (n=24), linked, D-alanine substituted + 0.0018061 Isoheptadecanoyllipoteichoic acid (n=24), linked, glucose substituted + 0.27043 L-isoleucine + 0.0079397 potassium + 0.34746 L-leucine + 0.3237 L-lysine + 0.1135 L-methionine + 0.0079397 magnesium + 0.0079397 Mn2+ + 0.0079397 Menaquinone 8 + 0.0079397 Nicotinamide adenine dinucleotide + 0.0079397 Nicotinamide adenine dinucleotide phosphate + 0.0085871 phosphatidylethanolamine (dioctadecanoyl, n-C18:0) + 0.0085871 Phosphatidylethanolamine (14-methyl-hexadecanoyl, anteiso-C17) + 0.0085871 Phosphatidylethanolamine (15-methyl-hexadecanoyl, iso-C17) + 0.0085871 Phosphatidylglycerol (dioctadecanoyl, n-C18:0) + 0.0085871 Phosphatidylglycerol (14-methyl-hexadecanoyl, anteiso-C17) + 0.0085871 Phosphatidylglycerol (15-methyl-hexadecanoyl, iso-C17) + 0.17619 L-phenylalanine + 0.0079397 Protoheme + 0.16103 L-proline + Protein biosynthesis + 0.0079397 Putrescine + 0.0079397 Pyridoxal 5-phosphate + 0.0079397 Ubiquinone-8 + 0.0079397 Riboflavin + RNA transcription + 0.21675 L-serine + 0.0079397 Siroheme + 0.0079397 sulfate + 0.0079397 Spermidine + 0.0018061 Stearoyllipoteichoic acid (n=24), linked, unsubstituted + 0.0018061 Stearoyllipoteichoic acid (n=24), linked, N-acetyl-D-glucosamine + 0.0018061 Stearoyllipoteichoic acid (n=24), linked, D-alanine substituted + 0.0018061 Stearoyllipoteichoic acid (n=24), linked, glucose substituted + 0.0018061 minor teichoic acid (acetylgalactosamine glucose phosphate, n=30) + 0.001806 teichuronic acid (GlcA + GalNac, 45 repeating unit) + 0.0079397 5,6,7,8-Tetrahydrofolate + 0.0079397 Thiamine diphosphate + 0.18684 L-threonine + 0.054496 L-tryptophan + 0.11104 L-tyrosine + 0.0018061 Undecaprenyl diphosphate + 0.001806 UDP-D-glucuronate + 0.028225 UTP + 0.30772 L-valine + 0.0079397 Zinc => 0.0072242 Peptidoglycan polymer (n-1 subunits) + 41.257 ADP + 0.0079397 apoprotein + Produced biomass + 0.0079397 Cobinamide + 0.0079397 5,6-Dimethylbenzimidazole + 45.354 Water + 41.2491 hydrogenphosphate + 0.1849 Diphosphate | cytosol | - | - | -

Genes: BTG_RS21545, BTG_RS24750, BTG_RS02575, BTG_RS15580, BTG_RS21525, BTG_RS21565, BTG_RS21560, BTG_RS21550, BTG_RS21555, BTG_RS29320, BTG_RS29335, BTG_RS29325, BTG_RS29330, BTG_RS12680, BTG_RS12690, BTG_RS12685, 1218175.3.5975_5.peg, 1218175.3.5976_6.peg, 1218175.3.5977_7.peg, 1218175.3.5978_8.peg, 1218175.3.2042_19.peg, 1218175.3.2043_17.peg, 1218175.3.4475_19.peg, 1218175.3.4476_17.peg, 1218175.3.4990.peg, 1218175.3.4991_17.peg, BTG_RS17110, BTG_RS17115, BTG_RS17100, BTG_RS17105, BTG_RS04610, BTG_RS21955, BTG_RS24555, BTG_RS09885, BTG_RS34010, BTG_RS23880, BTG_RS14050, BTG_RS22915, BTG_RS23815, BTG_RS03405, BTG_RS09465, BTG_RS21625, BTG_RS21630, BTG_RS21605, BTG_RS21600, BTG_RS21590, BTG_RS21620, BTG_RS21610, BTG_RS21635, BTG_RS21585, BTG_RS21595, BTG_RS21615, 1218175.3.1850_3.peg, 1218175.3.1851_4.peg, 1218175.3.1852_2.peg, 1218175.3.1853_1.peg, 1218175.3.1835_49.peg, 1218175.3.1836_52.peg